ArabidopsisCoreModel (antoniofranky/COCOA.jl): nitrate assimilation
Organism: an organism or community that the file does not name
3 reactions and 3 genes.

1. NO3 reductase, EC 1.7.1.1
   NADH + Nitrate → H2O + NAD+ + Nitrite  (cytosol)
   Genes: NIA1 or NIA2

2. NO3 reductase, EC 1.7.1.3
   NADPH + Nitrate ⇌ H2O + NADP+ + Nitrite  (cytosol)
   Genes: NIA1 or NIA2

3. Fd-NO2 reductase, EC 1.7.7.1
   8 H+ + 6 Reduced ferredoxin + Nitrite → 2 H2O + 6 Oxidized ferredoxin + Ammonia  (chloroplast)
   Genes: NIR1